A KEGG organism pathway
Organism: Trichogramma pretiosum (Eukaryotes > Animals > Insects > Hymenoptera)
Derived from the reference map by orthology, which does not show that the pathway is active here.

Reaction sequence 1
Step 1: Acetyl-[acyl-carrier protein] + Malonyl-[acyl-carrier protein] => Acetoacetyl-[acp]. Acetyl-[acyl-carrier protein] + Malonyl-[acyl-carrier protein] <=> Acetoacetyl-[acp] + CO2 + Acyl-carrier protein (R04355, EC 2.3.1.179, 2.3.1.85). Catalysed by fatty acid synthase, animal type: 106650713, 106652998, FASN1 (106653506), 106656993, 106659131, 106659766; 3-oxoacyl-[acyl-carrier-protein] synthase II: 106649894.
Step 2: Acetoacetyl-[acp] => (3R)-3-Hydroxybutanoyl-[acyl-carrier protein]. (3R)-3-Hydroxybutanoyl-[acyl-carrier protein] + NADP+ <=> Acetoacetyl-[acp] + NADPH + H+ (R04533, EC 2.3.1.85). Catalysed by fatty acid synthase, animal type: 106650713, 106652998, FASN1, 106656993, 106659131, 106659766.
Step 3: (3R)-3-Hydroxybutanoyl-[acyl-carrier protein] => But-2-enoyl-[acyl-carrier protein]. (3R)-3-Hydroxybutanoyl-[acyl-carrier protein] <=> But-2-enoyl-[acyl-carrier protein] + H2O (R04428, EC 2.3.1.85). Catalysed by fatty acid synthase, animal type: 106650713, 106652998, FASN1, 106656993, 106659131, 106659766.
Step 4: But-2-enoyl-[acyl-carrier protein] => Butyryl-[acp]. Butyryl-[acp] + NADP+ <=> But-2-enoyl-[acyl-carrier protein] + NADPH + H+ (R04430, EC 2.3.1.85, 1.3.1.-). Catalysed by fatty acid synthase, animal type: 106650713, 106652998, FASN1, 106656993, 106659131, 106659766; mitochondrial enoyl-[acyl-carrier protein] reductase / trans-2-enoyl-CoA reductase: 106658939.
Step 5: Butyryl-[acp] + Malonyl-[acyl-carrier protein] => 3-Oxohexanoyl-[acp]. Butyryl-[acp] + Malonyl-[acyl-carrier protein] <=> 3-Oxohexanoyl-[acp] + CO2 + Acyl-carrier protein (R04952, EC 2.3.1.179, 2.3.1.85). Catalysed by fatty acid synthase, animal type: 106650713, 106652998, FASN1, 106656993, 106659131, 106659766; 3-oxoacyl-[acyl-carrier-protein] synthase II: 106649894.
Step 6: 3-Oxohexanoyl-[acp] => (3R)-3-Hydroxyhexanoyl-[acyl-carrier protein]. (3R)-3-Hydroxyhexanoyl-[acyl-carrier protein] + NADP+ <=> 3-Oxohexanoyl-[acp] + NADPH + H+ (R04953, EC 2.3.1.85). Catalysed by fatty acid synthase, animal type: 106650713, 106652998, FASN1, 106656993, 106659131, 106659766.
Step 7: (3R)-3-Hydroxyhexanoyl-[acyl-carrier protein] => trans-Hex-2-enoyl-[acp]. (3R)-3-Hydroxyhexanoyl-[acyl-carrier protein] <=> trans-Hex-2-enoyl-[acp] + H2O (R04954, EC 2.3.1.85). Catalysed by fatty acid synthase, animal type: 106650713, 106652998, FASN1, 106656993, 106659131, 106659766.
Step 8: trans-Hex-2-enoyl-[acp] => Hexanoyl-[acp]. Hexanoyl-[acp] + NADP+ <=> trans-Hex-2-enoyl-[acp] + NADPH + H+ (R04956, EC 2.3.1.85, 1.3.1.-). Catalysed by fatty acid synthase, animal type: 106650713, 106652998, FASN1, 106656993, 106659131, 106659766; mitochondrial enoyl-[acyl-carrier protein] reductase / trans-2-enoyl-CoA reductase: 106658939.
Step 9: Hexanoyl-[acp] + Malonyl-[acyl-carrier protein] => 3-Oxooctanoyl-[acp]. Hexanoyl-[acp] + Malonyl-[acyl-carrier protein] <=> 3-Oxooctanoyl-[acp] + CO2 + Acyl-carrier protein (R04957, EC 2.3.1.179, 2.3.1.85). Catalysed by fatty acid synthase, animal type: 106650713, 106652998, FASN1, 106656993, 106659131, 106659766; 3-oxoacyl-[acyl-carrier-protein] synthase II: 106649894.
Step 10: 3-Oxooctanoyl-[acp] => (3R)-3-Hydroxyoctanoyl-[acyl-carrier protein]. (3R)-3-Hydroxyoctanoyl-[acyl-carrier protein] + NADP+ <=> 3-Oxooctanoyl-[acp] + NADPH + H+ (R04536, EC 2.3.1.85). Catalysed by fatty acid synthase, animal type: 106650713, 106652998, FASN1, 106656993, 106659131, 106659766.
Step 11: (3R)-3-Hydroxyoctanoyl-[acyl-carrier protein] => trans-Oct-2-enoyl-[acp]. (3R)-3-Hydroxyoctanoyl-[acyl-carrier protein] <=> trans-Oct-2-enoyl-[acp] + H2O (R04537, EC 2.3.1.85). Catalysed by fatty acid synthase, animal type: 106650713, 106652998, FASN1, 106656993, 106659131, 106659766.
Step 12: trans-Oct-2-enoyl-[acp] => Octanoyl-[acp]. Octanoyl-[acp] + NADP+ <=> trans-Oct-2-enoyl-[acp] + NADPH + H+ (R04959, EC 2.3.1.85, 1.3.1.-). Catalysed by fatty acid synthase, animal type: 106650713, 106652998, FASN1, 106656993, 106659131, 106659766; mitochondrial enoyl-[acyl-carrier protein] reductase / trans-2-enoyl-CoA reductase: 106658939.
Step 13: Octanoyl-[acp] + Malonyl-[acyl-carrier protein] => 3-Oxodecanoyl-[acp]. Octanoyl-[acp] + Malonyl-[acyl-carrier protein] <=> 3-Oxodecanoyl-[acp] + CO2 + Acyl-carrier protein (R04960, EC 2.3.1.179, 2.3.1.85). Catalysed by fatty acid synthase, animal type: 106650713, 106652998, FASN1, 106656993, 106659131, 106659766; 3-oxoacyl-[acyl-carrier-protein] synthase II: 106649894.
Step 14: 3-Oxodecanoyl-[acp] => (3R)-3-Hydroxydecanoyl-[acyl-carrier protein]. (3R)-3-Hydroxydecanoyl-[acyl-carrier protein] + NADP+ <=> 3-Oxodecanoyl-[acp] + NADPH (R04534, EC 2.3.1.85). Catalysed by fatty acid synthase, animal type: 106650713, 106652998, FASN1, 106656993, 106659131, 106659766.
Step 15: (3R)-3-Hydroxydecanoyl-[acyl-carrier protein] => trans-Dec-2-enoyl-[acp]. (3R)-3-Hydroxydecanoyl-[acyl-carrier protein] <=> trans-Dec-2-enoyl-[acp] + H2O (R04535, EC 2.3.1.85). Catalysed by fatty acid synthase, animal type: 106650713, 106652998, FASN1, 106656993, 106659131, 106659766.
Step 16: trans-Dec-2-enoyl-[acp] => Decanoyl-[acp]. Decanoyl-[acp] + NADP+ <=> trans-Dec-2-enoyl-[acp] + NADPH + H+ (R04962, EC 2.3.1.85, 1.3.1.-). Catalysed by fatty acid synthase, animal type: 106650713, 106652998, FASN1, 106656993, 106659131, 106659766; mitochondrial enoyl-[acyl-carrier protein] reductase / trans-2-enoyl-CoA reductase: 106658939.
Step 17: Decanoyl-[acp] + Malonyl-[acyl-carrier protein] => 3-Oxododecanoyl-[acp]. Decanoyl-[acp] + Malonyl-[acyl-carrier protein] <=> 3-Oxododecanoyl-[acp] + CO2 + Acyl-carrier protein (R04963, EC 2.3.1.179, 2.3.1.85). Catalysed by fatty acid synthase, animal type: 106650713, 106652998, FASN1, 106656993, 106659131, 106659766; 3-oxoacyl-[acyl-carrier-protein] synthase II: 106649894.
Step 18: 3-Oxododecanoyl-[acp] => (3R)-3-Hydroxydodecanoyl-[acyl-carrier protein]. (3R)-3-Hydroxydodecanoyl-[acyl-carrier protein] + NADP+ <=> 3-Oxododecanoyl-[acp] + NADPH + H+ (R04964, EC 2.3.1.85). Catalysed by fatty acid synthase, animal type: 106650713, 106652998, FASN1, 106656993, 106659131, 106659766.
Step 19: (3R)-3-Hydroxydodecanoyl-[acyl-carrier protein] => trans-Dodec-2-enoyl-[acp]. (3R)-3-Hydroxydodecanoyl-[acyl-carrier protein] <=> trans-Dodec-2-enoyl-[acp] + H2O (R04965, EC 2.3.1.85). Catalysed by fatty acid synthase, animal type: 106650713, 106652998, FASN1, 106656993, 106659131, 106659766.
Step 20: trans-Dodec-2-enoyl-[acp] => Dodecanoyl-[acyl-carrier protein]. Dodecanoyl-[acyl-carrier protein] + NADP+ <=> trans-Dodec-2-enoyl-[acp] + NADPH + H+ (R04725, EC 2.3.1.85, 1.3.1.-). Catalysed by fatty acid synthase, animal type: 106650713, 106652998, FASN1, 106656993, 106659131, 106659766; mitochondrial enoyl-[acyl-carrier protein] reductase / trans-2-enoyl-CoA reductase: 106658939.
Step 21: Dodecanoyl-[acyl-carrier protein] + Malonyl-[acyl-carrier protein] => 3-Oxotetradecanoyl-[acp]. Dodecanoyl-[acyl-carrier protein] + Malonyl-[acyl-carrier protein] <=> 3-Oxotetradecanoyl-[acp] + CO2 + Acyl-carrier protein (R04726, EC 2.3.1.179, 2.3.1.85). Catalysed by fatty acid synthase, animal type: 106650713, 106652998, FASN1, 106656993, 106659131, 106659766; 3-oxoacyl-[acyl-carrier-protein] synthase II: 106649894.
Step 22: 3-Oxotetradecanoyl-[acp] => (3R)-3-Hydroxytetradecanoyl-[acyl-carrier protein]. (3R)-3-Hydroxytetradecanoyl-[acyl-carrier protein] + NADP+ <=> 3-Oxotetradecanoyl-[acp] + NADPH + H+ (R04566, EC 2.3.1.85). Catalysed by fatty acid synthase, animal type: 106650713, 106652998, FASN1, 106656993, 106659131, 106659766.
Step 23: (3R)-3-Hydroxytetradecanoyl-[acyl-carrier protein] => trans-Tetradec-2-enoyl-[acp]. (3R)-3-Hydroxytetradecanoyl-[acyl-carrier protein] <=> trans-Tetradec-2-enoyl-[acp] + H2O (R04568, EC 2.3.1.85). Catalysed by fatty acid synthase, animal type: 106650713, 106652998, FASN1, 106656993, 106659131, 106659766.
Step 24: trans-Tetradec-2-enoyl-[acp] => Tetradecanoyl-[acp]. Tetradecanoyl-[acp] + NADP+ <=> trans-Tetradec-2-enoyl-[acp] + NADPH + H+ (R04967, EC 2.3.1.85, 1.3.1.-). Catalysed by fatty acid synthase, animal type: 106650713, 106652998, FASN1, 106656993, 106659131, 106659766; mitochondrial enoyl-[acyl-carrier protein] reductase / trans-2-enoyl-CoA reductase: 106658939.
Step 25: Tetradecanoyl-[acp] + Malonyl-[acyl-carrier protein] => 3-Oxohexadecanoyl-[acp]. Tetradecanoyl-[acp] + Malonyl-[acyl-carrier protein] <=> 3-Oxohexadecanoyl-[acp] + CO2 + Acyl-carrier protein (R04968, EC 2.3.1.179, 2.3.1.85). Catalysed by fatty acid synthase, animal type: 106650713, 106652998, FASN1, 106656993, 106659131, 106659766; 3-oxoacyl-[acyl-carrier-protein] synthase II: 106649894.
Step 26: 3-Oxohexadecanoyl-[acp] => (3R)-3-Hydroxypalmitoyl-[acyl-carrier protein]. (3R)-3-Hydroxypalmitoyl-[acyl-carrier protein] + NADP+ <=> 3-Oxohexadecanoyl-[acp] + NADPH + H+ (R04543, EC 2.3.1.85). Catalysed by fatty acid synthase, animal type: 106650713, 106652998, FASN1, 106656993, 106659131, 106659766.
Step 27: (3R)-3-Hydroxypalmitoyl-[acyl-carrier protein] => trans-Hexadec-2-enoyl-[acp]. (3R)-3-Hydroxypalmitoyl-[acyl-carrier protein] <=> trans-Hexadec-2-enoyl-[acp] + H2O (R04544, EC 2.3.1.85). Catalysed by fatty acid synthase, animal type: 106650713, 106652998, FASN1, 106656993, 106659131, 106659766.
Step 28: trans-Hexadec-2-enoyl-[acp] => Hexadecanoyl-[acp]. Hexadecanoyl-[acp] + NADP+ <=> trans-Hexadec-2-enoyl-[acp] + NADPH + H+ (R04970, EC 2.3.1.85, 1.3.1.-). Catalysed by fatty acid synthase, animal type: 106650713, 106652998, FASN1, 106656993, 106659131, 106659766; mitochondrial enoyl-[acyl-carrier protein] reductase / trans-2-enoyl-CoA reductase: 106658939.

Reaction sequence 2 (genes listed for only part of it)
Step 1: Palmitoyl-CoA => trans-Hexadec-2-enoyl-CoA. Palmitoyl-CoA + FAD <=> trans-Hexadec-2-enoyl-CoA + FADH2 (R01279, EC 1.3.3.6, 1.3.8.7, 1.3.8.9). Catalysed by acyl-CoA oxidase: 106650021, 106659111; acyl-CoA dehydrogenase: Mcad (106654639); very long chain acyl-CoA dehydrogenase: Acadvl (106657066).
Step 2: trans-Hexadec-2-enoyl-CoA <=> (S)-3-Hydroxyhexadecanoyl-CoA. (S)-3-Hydroxyhexadecanoyl-CoA <=> trans-Hexadec-2-enoyl-CoA + H2O (R04738, EC 4.2.1.17). Catalysed by enoyl-CoA hydratase: Echs1 (106657884); enoyl-CoA hydratase / long-chain 3-hydroxyacyl-CoA dehydrogenase: Mtpalpha (106653983).
Step 3: (S)-3-Hydroxyhexadecanoyl-CoA <=> 3-Oxopalmitoyl-CoA. (S)-3-Hydroxyhexadecanoyl-CoA + NAD+ <=> 3-Oxopalmitoyl-CoA + NADH + H+ (R04737, EC 1.1.1.211). Catalysed by enoyl-CoA hydratase / long-chain 3-hydroxyacyl-CoA dehydrogenase: Mtpalpha.
Step 4: 3-Oxopalmitoyl-CoA <=> Tetradecanoyl-CoA + Acetyl-CoA. Tetradecanoyl-CoA + Acetyl-CoA <=> CoA + 3-Oxopalmitoyl-CoA (R03991, EC 2.3.1.16). Catalysed by acetyl-CoA acyltransferase 2: yip2 (106658325); acetyl-CoA acyltransferase: Mtpbeta (106654994).
Step 5: Tetradecanoyl-CoA => trans-Tetradec-2-enoyl-CoA. Tetradecanoyl-CoA + FAD <=> trans-Tetradec-2-enoyl-CoA + FADH2 (R03990, EC 1.3.3.6, 1.3.8.7, 1.3.8.9). Catalysed by acyl-CoA oxidase: 106650021, 106659111; acyl-CoA dehydrogenase: Mcad; very long chain acyl-CoA dehydrogenase: Acadvl.
Step 6: trans-Tetradec-2-enoyl-CoA <=> (S)-3-Hydroxytetradecanoyl-CoA. (S)-3-Hydroxytetradecanoyl-CoA <=> trans-Tetradec-2-enoyl-CoA + H2O (R04740, EC 4.2.1.17). Catalysed by enoyl-CoA hydratase: Echs1; enoyl-CoA hydratase / long-chain 3-hydroxyacyl-CoA dehydrogenase: Mtpalpha.
Step 7: (S)-3-Hydroxytetradecanoyl-CoA <=> 3-Oxotetradecanoyl-CoA. (S)-3-Hydroxytetradecanoyl-CoA + NAD+ <=> 3-Oxotetradecanoyl-CoA + NADH (R04739, EC 1.1.1.211). Catalysed by enoyl-CoA hydratase / long-chain 3-hydroxyacyl-CoA dehydrogenase: Mtpalpha.
Step 8: 3-Oxotetradecanoyl-CoA <=> Lauroyl-CoA + Acetyl-CoA. Lauroyl-CoA + Acetyl-CoA <=> CoA + 3-Oxotetradecanoyl-CoA (R03858, EC 2.3.1.16). Catalysed by acetyl-CoA acyltransferase 2: yip2; acetyl-CoA acyltransferase: Mtpbeta.
Step 9: Lauroyl-CoA => 2-trans-Dodecenoyl-CoA. Lauroyl-CoA + FAD <=> 2-trans-Dodecenoyl-CoA + FADH2 (R03857, EC 1.3.3.6, 1.3.8.7). Catalysed by acyl-CoA oxidase: 106650021, 106659111; acyl-CoA dehydrogenase: Mcad.
Step 10: 2-trans-Dodecenoyl-CoA <=> (S)-3-Hydroxydodecanoyl-CoA. (S)-3-Hydroxydodecanoyl-CoA <=> 2-trans-Dodecenoyl-CoA + H2O (R04170, EC 4.2.1.17). Catalysed by enoyl-CoA hydratase: Echs1; enoyl-CoA hydratase / long-chain 3-hydroxyacyl-CoA dehydrogenase: Mtpalpha.
Step 11: (S)-3-Hydroxydodecanoyl-CoA <=> 3-Oxododecanoyl-CoA. (S)-3-Hydroxydodecanoyl-CoA + NAD+ <=> 3-Oxododecanoyl-CoA + NADH + H+ (R04741, EC 1.1.1.211). Catalysed by enoyl-CoA hydratase / long-chain 3-hydroxyacyl-CoA dehydrogenase: Mtpalpha.
Step 12: 3-Oxododecanoyl-CoA <=> Decanoyl-CoA + Acetyl-CoA. Decanoyl-CoA + Acetyl-CoA <=> CoA + 3-Oxododecanoyl-CoA (R04742, EC 2.3.1.16). Catalysed by acetyl-CoA acyltransferase 2: yip2; acetyl-CoA acyltransferase: Mtpbeta.
Step 13: Decanoyl-CoA => trans-Dec-2-enoyl-CoA. Decanoyl-CoA + FAD <=> trans-Dec-2-enoyl-CoA + FADH2 (R04754, EC 1.3.3.6, 1.3.8.7). Catalysed by acyl-CoA oxidase: 106650021, 106659111; acyl-CoA dehydrogenase: Mcad.
Step 14: trans-Dec-2-enoyl-CoA <=> (S)-Hydroxydecanoyl-CoA. (S)-Hydroxydecanoyl-CoA <=> trans-Dec-2-enoyl-CoA + H2O (R04744, EC 4.2.1.17). Catalysed by enoyl-CoA hydratase: Echs1; enoyl-CoA hydratase / long-chain 3-hydroxyacyl-CoA dehydrogenase: Mtpalpha.
Step 15: (S)-Hydroxydecanoyl-CoA <=> 3-Oxodecanoyl-CoA. (S)-Hydroxydecanoyl-CoA + NAD+ <=> 3-Oxodecanoyl-CoA + NADH + H+ (R04743, EC 1.1.1.211). Catalysed by enoyl-CoA hydratase / long-chain 3-hydroxyacyl-CoA dehydrogenase: Mtpalpha.
Step 16: 3-Oxodecanoyl-CoA <=> Octanoyl-CoA + Acetyl-CoA. Octanoyl-CoA + Acetyl-CoA <=> CoA + 3-Oxodecanoyl-CoA (R03778, EC 2.3.1.16). Catalysed by acetyl-CoA acyltransferase 2: yip2; acetyl-CoA acyltransferase: Mtpbeta.
Step 17: Octanoyl-CoA => trans-Oct-2-enoyl-CoA. Octanoyl-CoA + FAD <=> trans-Oct-2-enoyl-CoA + FADH2 (R03777, EC 1.3.3.6, 1.3.8.7). Catalysed by acyl-CoA oxidase: 106650021, 106659111; acyl-CoA dehydrogenase: Mcad.
Step 18: trans-Oct-2-enoyl-CoA <=> (S)-3-Hydroxyoctanoyl-CoA. (S)-3-Hydroxyoctanoyl-CoA <=> trans-Oct-2-enoyl-CoA + H2O (R04746, EC 4.2.1.17). Catalysed by enoyl-CoA hydratase: Echs1; enoyl-CoA hydratase / long-chain 3-hydroxyacyl-CoA dehydrogenase: Mtpalpha.
Step 19: (S)-3-Hydroxyoctanoyl-CoA <=> 3-Oxooctanoyl-CoA. (S)-3-Hydroxyoctanoyl-CoA + NAD+ <=> 3-Oxooctanoyl-CoA + NADH + H+ (R04745, EC 1.1.1.211). Catalysed by enoyl-CoA hydratase / long-chain 3-hydroxyacyl-CoA dehydrogenase: Mtpalpha.
Step 20: 3-Oxooctanoyl-CoA <=> Hexanoyl-CoA + Acetyl-CoA. Hexanoyl-CoA + Acetyl-CoA <=> CoA + 3-Oxooctanoyl-CoA (R04747, EC 2.3.1.16). Catalysed by acetyl-CoA acyltransferase 2: yip2; acetyl-CoA acyltransferase: Mtpbeta.
Step 21: Hexanoyl-CoA => trans-Hex-2-enoyl-CoA. Hexanoyl-CoA + FAD <=> trans-Hex-2-enoyl-CoA + FADH2 (R04751, EC 1.3.3.6, 1.3.8.1, 1.3.8.5, 1.3.8.7). Catalysed by acyl-CoA oxidase: 106650021, 106659111; butyryl-CoA dehydrogenase: Arc42 (106654163); acyl-CoA dehydrogenase: Mcad; short-chain 2-methylacyl-CoA dehydrogenase: 106657840.
Step 22: trans-Hex-2-enoyl-CoA <=> (S)-Hydroxyhexanoyl-CoA. (S)-Hydroxyhexanoyl-CoA <=> trans-Hex-2-enoyl-CoA + H2O (R04749, EC 4.2.1.17). Catalysed by enoyl-CoA hydratase: Echs1; enoyl-CoA hydratase / long-chain 3-hydroxyacyl-CoA dehydrogenase: Mtpalpha.
Step 23: (S)-Hydroxyhexanoyl-CoA <=> 3-Oxohexanoyl-CoA. (S)-Hydroxyhexanoyl-CoA + NAD+ <=> 3-Oxohexanoyl-CoA + NADH + H+ (R04748, EC 1.1.1.211). Catalysed by enoyl-CoA hydratase / long-chain 3-hydroxyacyl-CoA dehydrogenase: Mtpalpha.
Step 24: 3-Oxohexanoyl-CoA <=> Butanoyl-CoA + Acetyl-CoA. Acetyl-CoA + Butanoyl-CoA <=> CoA + 3-Oxohexanoyl-CoA (R01177, EC 2.3.1.16, 2.3.1.9). Catalysed by acetyl-CoA C-acetyltransferase: Acat1 (106653083), Acat2 (106657183); acetyl-CoA acyltransferase 2: yip2; acetyl-CoA acyltransferase: Mtpbeta.
Step 25: Butanoyl-CoA <=> Crotonoyl-CoA. Butanoyl-CoA + FAD <=> FADH2 + Crotonoyl-CoA (R01175, EC 1.3.3.6, 1.3.8.1, 1.3.8.7). Catalysed by acyl-CoA oxidase: 106650021, 106659111; butyryl-CoA dehydrogenase: Arc42; acyl-CoA dehydrogenase: Mcad; short-chain 2-methylacyl-CoA dehydrogenase: 106657840.
Step 26: Crotonoyl-CoA <=> (S)-3-Hydroxybutanoyl-CoA. (S)-3-Hydroxybutanoyl-CoA <=> Crotonoyl-CoA + H2O (R03026, EC 4.2.1.17). Catalysed by enoyl-CoA hydratase: Echs1; enoyl-CoA hydratase / long-chain 3-hydroxyacyl-CoA dehydrogenase: Mtpalpha.
Step 27: (S)-3-Hydroxybutanoyl-CoA <=> Acetoacetyl-CoA. Reaction R01975. No gene is listed for this step.
Step 28: Acetoacetyl-CoA <=> Acetyl-CoA. 2 Acetyl-CoA <=> CoA + Acetoacetyl-CoA (R00238, EC 2.3.1.16, 2.3.1.9). Catalysed by acetyl-CoA C-acetyltransferase: Acat1, Acat2; acetyl-CoA acyltransferase 2: yip2; acetyl-CoA acyltransferase: Mtpbeta.

Reaction sequence 3
Step 1: Acyl-CoA + Acetyl-CoA => 3-Oxoacyl-CoA. Acyl-CoA + Acetyl-CoA <=> CoA + 3-Oxoacyl-CoA (R00391, EC 2.3.1.16). Catalysed by acetyl-CoA acyltransferase 2: yip2; acetyl-CoA acyltransferase: Mtpbeta.
Step 2: 3-Oxoacyl-CoA => (3S)-3-Hydroxyacyl-CoA. (3S)-3-Hydroxyacyl-CoA + NAD+ <=> 3-Oxoacyl-CoA + NADH + H+ (R01778, EC 1.1.1.211). Catalysed by enoyl-CoA hydratase / long-chain 3-hydroxyacyl-CoA dehydrogenase: Mtpalpha.
Step 3: (3S)-3-Hydroxyacyl-CoA => trans-2,3-Dehydroacyl-CoA. (3S)-3-Hydroxyacyl-CoA <=> trans-2,3-Dehydroacyl-CoA + H2O (R02685, EC 4.2.1.17). Catalysed by enoyl-CoA hydratase: Echs1; enoyl-CoA hydratase / long-chain 3-hydroxyacyl-CoA dehydrogenase: Mtpalpha.
Step 4: trans-2,3-Dehydroacyl-CoA => Acyl-CoA. Acyl-CoA + NADP+ <=> trans-2,3-Dehydroacyl-CoA + NADPH + H+ (R07162, EC 1.3.1.38). Catalysed by mitochondrial enoyl-[acyl-carrier protein] reductase / trans-2-enoyl-CoA reductase: 106658939.
Step 5: From the substrate of step 1: Butanoyl-CoA + Acetyl-CoA <=> 3-Oxohexanoyl-CoA. Reaction R01177 (Acat1, Acat2, yip2, Mtpbeta), as in step 24 of reaction sequence 2.
Step 6: 3-Oxohexanoyl-CoA <=> (S)-Hydroxyhexanoyl-CoA. Reaction R04748 (Mtpalpha), as in step 23 of reaction sequence 2.
Step 7: (S)-Hydroxyhexanoyl-CoA <=> trans-Hex-2-enoyl-CoA. Reaction R04749 (Echs1, Mtpalpha), as in step 22 of reaction sequence 2.
Step 8: trans-Hex-2-enoyl-CoA => Hexanoyl-CoA. trans-Hex-2-enoyl-CoA + NADPH + H+ <=> Hexanoyl-CoA + NADP+ (R06985, EC 1.3.1.38). Catalysed by mitochondrial enoyl-[acyl-carrier protein] reductase / trans-2-enoyl-CoA reductase: 106658939.
Step 9: Hexanoyl-CoA + Acetyl-CoA <=> 3-Oxooctanoyl-CoA. Reaction R04747 (yip2, Mtpbeta), as in step 20 of reaction sequence 2.
Step 10: 3-Oxooctanoyl-CoA <=> (S)-3-Hydroxyoctanoyl-CoA. Reaction R04745 (Mtpalpha), as in step 19 of reaction sequence 2.
Step 11: (S)-3-Hydroxyoctanoyl-CoA <=> trans-Oct-2-enoyl-CoA. Reaction R04746 (Echs1, Mtpalpha), as in step 18 of reaction sequence 2.
Step 12: trans-Oct-2-enoyl-CoA => Octanoyl-CoA. Octanoyl-CoA + NADP+ <=> trans-Oct-2-enoyl-CoA + NADPH + H+ (R03776, EC 1.3.1.38). Catalysed by mitochondrial enoyl-[acyl-carrier protein] reductase / trans-2-enoyl-CoA reductase: 106658939.
Step 13: Octanoyl-CoA + Acetyl-CoA <=> 3-Oxodecanoyl-CoA. Reaction R03778 (yip2, Mtpbeta), as in step 16 of reaction sequence 2.
Step 14: 3-Oxodecanoyl-CoA <=> (S)-Hydroxydecanoyl-CoA. Reaction R04743 (Mtpalpha), as in step 15 of reaction sequence 2.
Step 15: (S)-Hydroxydecanoyl-CoA <=> trans-Dec-2-enoyl-CoA. Reaction R04744 (Echs1, Mtpalpha), as in step 14 of reaction sequence 2.
Step 16: trans-Dec-2-enoyl-CoA => Decanoyl-CoA. Decanoyl-CoA + NADP+ <=> trans-Dec-2-enoyl-CoA + NADPH + H+ (R04753, EC 1.3.1.38). Catalysed by mitochondrial enoyl-[acyl-carrier protein] reductase / trans-2-enoyl-CoA reductase: 106658939.
Step 17: Decanoyl-CoA + Acetyl-CoA <=> 3-Oxododecanoyl-CoA. Reaction R04742 (yip2, Mtpbeta), as in step 12 of reaction sequence 2.
Step 18: 3-Oxododecanoyl-CoA <=> (S)-3-Hydroxydodecanoyl-CoA. Reaction R04741 (Mtpalpha), as in step 11 of reaction sequence 2.
Step 19: (S)-3-Hydroxydodecanoyl-CoA <=> 2-trans-Dodecenoyl-CoA. Reaction R04170 (Echs1, Mtpalpha), as in step 10 of reaction sequence 2.
Step 20: 2-trans-Dodecenoyl-CoA => Lauroyl-CoA. Lauroyl-CoA + NADP+ <=> 2-trans-Dodecenoyl-CoA + NADPH + H+ (R03856, EC 1.3.1.38). Catalysed by mitochondrial enoyl-[acyl-carrier protein] reductase / trans-2-enoyl-CoA reductase: 106658939.
Step 21: Lauroyl-CoA + Acetyl-CoA <=> 3-Oxotetradecanoyl-CoA. Reaction R03858 (yip2, Mtpbeta), as in step 8 of reaction sequence 2.
Step 22: 3-Oxotetradecanoyl-CoA <=> (S)-3-Hydroxytetradecanoyl-CoA. Reaction R04739 (Mtpalpha), as in step 7 of reaction sequence 2.
Step 23: (S)-3-Hydroxytetradecanoyl-CoA <=> trans-Tetradec-2-enoyl-CoA. Reaction R04740 (Echs1, Mtpalpha), as in step 6 of reaction sequence 2.
Step 24: trans-Tetradec-2-enoyl-CoA => Tetradecanoyl-CoA. Tetradecanoyl-CoA + NADP+ <=> trans-Tetradec-2-enoyl-CoA + NADPH + H+ (R03989, EC 1.3.1.38). Catalysed by mitochondrial enoyl-[acyl-carrier protein] reductase / trans-2-enoyl-CoA reductase: 106658939.
Step 25: Tetradecanoyl-CoA + Acetyl-CoA <=> 3-Oxopalmitoyl-CoA. Reaction R03991 (yip2, Mtpbeta), as in step 4 of reaction sequence 2.
Step 26: 3-Oxopalmitoyl-CoA <=> (S)-3-Hydroxyhexadecanoyl-CoA. Reaction R04737 (Mtpalpha), as in step 3 of reaction sequence 2.
Step 27: (S)-3-Hydroxyhexadecanoyl-CoA <=> trans-Hexadec-2-enoyl-CoA. Reaction R04738 (Echs1, Mtpalpha), as in step 2 of reaction sequence 2.
Step 28: trans-Hexadec-2-enoyl-CoA => Palmitoyl-CoA. Palmitoyl-CoA + NADP+ <=> trans-Hexadec-2-enoyl-CoA + NADPH + H+ (R01278, EC 1.3.1.38). Catalysed by mitochondrial enoyl-[acyl-carrier protein] reductase / trans-2-enoyl-CoA reductase: 106658939.

Reaction sequence 4
Step 1: (6Z,9Z,12Z,15Z,18Z,21Z)-Tetracosahexaenoyl-CoA => (2E,6Z,9Z,12Z,15Z,18Z,21Z)-Tetracosaheptaenoyl-CoA. (6Z,9Z,12Z,15Z,18Z,21Z)-Tetracosahexaenoyl-CoA + Oxygen <=> (2E,6Z,9Z,12Z,15Z,18Z,21Z)-Tetracosaheptaenoyl-CoA + Hydrogen peroxide (R07934, EC 1.3.3.6). Catalysed by acyl-CoA oxidase: 106650021, 106659111.
Step 2: (2E,6Z,9Z,12Z,15Z,18Z,21Z)-Tetracosaheptaenoyl-CoA => (3R,6Z,9Z,12Z,15Z,18Z,21Z)-3-Hydroxytetracosahexaenoyl-CoA. (3R,6Z,9Z,12Z,15Z,18Z,21Z)-3-Hydroxytetracosahexaenoyl-CoA <=> (2E,6Z,9Z,12Z,15Z,18Z,21Z)-Tetracosaheptaenoyl-CoA + H2O (R07935, EC 4.2.1.119). Catalysed by (3R)-3-hydroxyacyl-CoA dehydrogenase / 3a,7a,12a-trihydroxy-5b-cholest-24-enoyl-CoA hydratase / enoyl-CoA hydratase 2: Mfe2 (106659616).
Step 3: (3R,6Z,9Z,12Z,15Z,18Z,21Z)-3-Hydroxytetracosahexaenoyl-CoA => (6Z,9Z,12Z,15Z,18Z,21Z)-3-Oxotetracosahexaenoyl-CoA. (3R,6Z,9Z,12Z,15Z,18Z,21Z)-3-Hydroxytetracosahexaenoyl-CoA + NAD+ <=> (6Z,9Z,12Z,15Z,18Z,21Z)-3-Oxotetracosahexaenoyl-CoA + NADH + H+ (R07936, EC 1.1.1.-). Catalysed by (3R)-3-hydroxyacyl-CoA dehydrogenase / 3a,7a,12a-trihydroxy-5b-cholest-24-enoyl-CoA hydratase / enoyl-CoA hydratase 2: Mfe2.
Step 4: (6Z,9Z,12Z,15Z,18Z,21Z)-3-Oxotetracosahexaenoyl-CoA => (4Z,7Z,10Z,13Z,16Z,19Z)-Docosahexaenoyl-CoA. (4Z,7Z,10Z,13Z,16Z,19Z)-Docosahexaenoyl-CoA + Acetyl-CoA <=> CoA + (6Z,9Z,12Z,15Z,18Z,21Z)-3-Oxotetracosahexaenoyl-CoA (R07937, EC 2.3.1.176). Catalysed by sterol carrier protein 2: ScpX (106655470).
Step 5: New starting compound: (6Z,9Z,12Z,15Z,18Z)-Tetracosapentaenoyl-CoA => (2E,6Z,9Z,12Z,15Z,18Z)-Tetracosahexaenoyl-CoA. (6Z,9Z,12Z,15Z,18Z)-Tetracosapentaenoyl-CoA + Oxygen <=> (2E,6Z,9Z,12Z,15Z,18Z)-Tetracosahexaenoyl-CoA + Hydrogen peroxide (R07950, EC 1.3.3.6). Catalysed by acyl-CoA oxidase: 106650021, 106659111.
Step 6: (2E,6Z,9Z,12Z,15Z,18Z)-Tetracosahexaenoyl-CoA => (3R,6Z,9Z,12Z,15Z,18Z)-3-Hydroxytetracosapentaenoyl-CoA. (3R,6Z,9Z,12Z,15Z,18Z)-3-Hydroxytetracosapentaenoyl-CoA <=> (2E,6Z,9Z,12Z,15Z,18Z)-Tetracosahexaenoyl-CoA + H2O (R07951, EC 4.2.1.119). Catalysed by (3R)-3-hydroxyacyl-CoA dehydrogenase / 3a,7a,12a-trihydroxy-5b-cholest-24-enoyl-CoA hydratase / enoyl-CoA hydratase 2: Mfe2.
Step 7: (3R,6Z,9Z,12Z,15Z,18Z)-3-Hydroxytetracosapentaenoyl-CoA => (6Z,9Z,12Z,15Z,18Z)-3-Oxotetracosapentaenoyl-CoA. (3R,6Z,9Z,12Z,15Z,18Z)-3-Hydroxytetracosapentaenoyl-CoA + NAD+ <=> (6Z,9Z,12Z,15Z,18Z)-3-Oxotetracosapentaenoyl-CoA + NADH + H+ (R07952, EC 1.1.1.-). Catalysed by (3R)-3-hydroxyacyl-CoA dehydrogenase / 3a,7a,12a-trihydroxy-5b-cholest-24-enoyl-CoA hydratase / enoyl-CoA hydratase 2: Mfe2.
Step 8: (6Z,9Z,12Z,15Z,18Z)-3-Oxotetracosapentaenoyl-CoA => (4Z,7Z,10Z,13Z,16Z)-Docosapentaenoyl-CoA. (4Z,7Z,10Z,13Z,16Z)-Docosapentaenoyl-CoA + Acetyl-CoA <=> CoA + (6Z,9Z,12Z,15Z,18Z)-3-Oxotetracosapentaenoyl-CoA (R07953, EC 2.3.1.176). Catalysed by sterol carrier protein 2: ScpX.

Reaction sequence 5
Step 1: Acetyl-CoA => Malonyl-CoA. ATP + Acetyl-CoA + HCO3- <=> ADP + Orthophosphate + Malonyl-CoA (R00742, EC 6.4.1.2). Catalysed by acetyl-CoA carboxylase / biotin carboxylase 1: ACC (106653642).
Step 2: Malonyl-CoA => Malonyl-[acyl-carrier protein]. Malonyl-CoA + Acyl-carrier protein <=> CoA + Malonyl-[acyl-carrier protein] (R01626, EC 2.3.1.39, 2.3.1.85). Catalysed by [acyl-carrier-protein] S-malonyltransferase: beg (106652853); fatty acid synthase, animal type: 106650713, 106652998, FASN1, 106656993, 106659131, 106659766.
Step 3: From the substrate of step 1: Acetyl-CoA => Acetyl-[acyl-carrier protein]. Acetyl-CoA + Acyl-carrier protein <=> CoA + Acetyl-[acyl-carrier protein] (R01624, EC 2.3.1.85). Catalysed by fatty acid synthase, animal type: 106650713, 106652998, FASN1, 106656993, 106659131, 106659766.
Step 4: Acetyl-[acyl-carrier protein] + Malonyl-[acyl-carrier protein] => Acetoacetyl-[acp]. Reaction R04355 (106650713, 106652998, FASN1, 106656993, 106659131, 106659766, 106649894), as in step 1 of reaction sequence 1.

Further reactions
* Hexadecanoic acid => Palmitoyl-CoA. ATP + Hexadecanoic acid + CoA <=> AMP + Palmitoyl-CoA + Diphosphate (R01280, EC 6.2.1.3). Catalysed by long-chain-fatty-acid---CoA ligase: 106648177, Acsl (106656334); long-chain-fatty-acid---CoA ligase: bgm (106651919).
* Hexadecanoyl-[acp] => Hexadecanoic acid. Hexadecanoyl-[acp] + H2O <=> Acyl-carrier protein + Hexadecanoic acid (R01706, EC 2.3.1.85). Catalysed by fatty acid synthase, animal type: 106650713, 106652998, FASN1, 106656993, 106659131, 106659766.
* Hexadecanoyl-[acp] => 3-Oxostearoyl-[acp]. Hexadecanoyl-[acp] + Malonyl-[acyl-carrier protein] <=> 3-Oxostearoyl-[acp] + Acyl-carrier protein + CO2 (R07762, EC 2.3.1.179). Catalysed by 3-oxoacyl-[acyl-carrier-protein] synthase II: 106649894.
* Palmitoyl-CoA => Hexadecanoic acid. Palmitoyl-CoA + H2O <=> CoA + Hexadecanoic acid (R01274, EC 3.1.2.22). Catalysed by palmitoyl-protein thioesterase: Ppt2 (106655068), Ppt1 (106656502).
* 3-Oxostearoyl-CoA => 3-Hydroxyoctadecanoyl-CoA. 3-Oxostearoyl-CoA + NADPH + H+ <=> 3-Hydroxyoctadecanoyl-CoA + NADP+ (R07759, EC 1.1.1.330). Catalysed by 17beta-estradiol 17-dehydrogenase / very-long-chain 3-oxoacyl-CoA reductase: 106657231, 106657293.
* 3-Hydroxyoctadecanoyl-CoA => (2E)-Octadecenoyl-CoA. 3-Hydroxyoctadecanoyl-CoA <=> (2E)-Octadecenoyl-CoA + H2O (R07760, EC 4.2.1.134). Catalysed by very-long-chain (3R)-3-hydroxyacyl-CoA dehydratase: Hacd1 (106648553).
* (2E)-Octadecenoyl-CoA => Stearoyl-CoA. (2E)-Octadecenoyl-CoA + NADPH + H+ <=> Stearoyl-CoA + NADP+ (R07761, EC 1.3.1.93). Catalysed by very-long-chain enoyl-CoA reductase: Sc2 (106647989).
* Links Stearoyl-CoA and Oleoyl-CoA. Stearoyl-CoA + 2 Ferrocytochrome b5 + Oxygen + 2 H+ <=> Oleoyl-CoA + 2 Ferricytochrome b5 + 2 H2O (R02222, EC 1.14.19.1). Catalysed by stearoyl-CoA desaturase (Delta-9 desaturase): 106652404, 106652573, 106653165, 106653273, 106655390, 106655813, 106655850, 106655876, 106656028, 106656036, 106656467, 106657494.
* L-Palmitoylcarnitine => Palmitoyl-CoA. Palmitoyl-CoA + L-Carnitine <=> CoA + L-Palmitoylcarnitine (R01923, EC 2.3.1.21). Catalysed by carnitine O-palmitoyltransferase 1, liver isoform: whd (106657164); carnitine O-palmitoyltransferase 2: CPT2 (106658626).
* Malonate => Malonyl-CoA. ATP + Malonate + CoA <=> AMP + Diphosphate + Malonyl-CoA (R12300, EC 6.2.1.76, 6.2.1.-). Catalysed by malonyl-CoA/methylmalonyl-CoA synthetase: Acsf3 (106651344).

Other genes on the map
* 106656169: elongation of very long chain fatty acids protein 1-like [K10247; EC 2.3.1.199]
* 106650861: elongation of very long chain fatty acids protein 4-like [K10249; EC 2.3.1.199]
* Elovl7 (106658566): elongation of very long chain fatty acids protein AAEL008004 [K10250; EC 2.3.1.199]
* 106659351: elongation of very long chain fatty acids protein AAEL008004-like [K10250; EC 2.3.1.199]
* 106655592: estradiol 17-beta-dehydrogenase 8 isoform X1 [K13370; EC 1.1.1.62, 1.1.1.239]

Name of this pathway: Fatty acid metabolism - Trichogramma pretiosum
KEGG pathway tpre01212
Class: Pathway map

Modules complete in this genome
* beta-Oxidation, acyl-CoA synthesis (M00086)
* Fatty acid elongation in endoplasmic reticulum (M00415)
* Fatty acid biosynthesis, initiation (M00082)
* Fatty acid biosynthesis, elongation (M00083)
* Fatty acid elongation in mitochondria (M00085)
* beta-Oxidation (M00087)
* beta-Oxidation, peroxisome, VLCFA (M00861)
